ketolysis in an organism or community that the file does not name
Subsystem of Andres (Talon-Jost/SynCom), a genome-scale metabolic model of an organism or community that the file does not name. It holds 3 reactions and 8 genes.

1. Acetyl-CoA:acetyl-CoA C-acetyltransferase (rxn00178_c0), EC 2.3.1.16, 2.3.1.9
   2 Acetyl-CoA <-> CoA + Acetoacetyl-CoA  (cytosol)
   Genes: gnl_DSMZ_unitig_0_quiver_consensus_1513526_1514725 or gnl_DSMZ_unitig_0_quiver_consensus_2000494_2001696 or gnl_DSMZ_unitig_0_quiver_consensus_2124950_2126107 or gnl_DSMZ_unitig_0_quiver_consensus_2321746_2320571 or gnl_DSMZ_unitig_0_quiver_consensus_3199167_3200357 or gnl_DSMZ_unitig_0_quiver_consensus_4998920_4997742

2. butanoyl-CoA:acetyl-CoA C-butanoyltransferase (rxn00874_c0), EC 2.3.1.16
   Acetyl-CoA + Butyryl-CoA <-> CoA + 3-Oxohexanoyl-CoA  (cytosol)
   Genes: gnl_DSMZ_unitig_0_quiver_consensus_3199167_3200423

3. (R)-3-Hydroxybutanoate:NAD+ oxidoreductase (rxn00992_c0), EC 1.1.1.30
   NAD + (R)-3-Hydroxybutanoate <-> H+ + NADH + Acetoacetate  (cytosol)
   Genes: gnl_DSMZ_unitig_0_quiver_consensus_4134015_4134767

Genes: gnl_DSMZ_unitig_0_quiver_consensus_1513526_1514725, gnl_DSMZ_unitig_0_quiver_consensus_2000494_2001696, gnl_DSMZ_unitig_0_quiver_consensus_2124950_2126107, gnl_DSMZ_unitig_0_quiver_consensus_2321746_2320571, gnl_DSMZ_unitig_0_quiver_consensus_3199167_3200357, gnl_DSMZ_unitig_0_quiver_consensus_4998920_4997742, gnl_DSMZ_unitig_0_quiver_consensus_3199167_3200423, gnl_DSMZ_unitig_0_quiver_consensus_4134015_4134767